Pathway: Fatty acid metabolism - Thermoflexus hugenholtzii
KEGG pathway thug01212
Organism: Thermoflexus hugenholtzii (Prokaryotes > Bacteria > Chloroflexota > Thermoflexus)
Genes are placed on KEGG's reference pathway by orthology. The organism may not use every step.
Only part of this genome's gene assignments is listed here.
Class: Pathway map

[Reactions]
Acetyl-[acyl-carrier protein] + Malonyl-[acyl-carrier protein] => Acetoacetyl-[acp]. Acetyl-[acyl-carrier protein] + Malonyl-[acyl-carrier protein] <=> Acetoacetyl-[acp] + CO2 + Acyl-carrier protein (R04355, EC 2.3.1.179). Catalysed by 3-oxoacyl-[acyl-carrier-protein] synthase II: fabF (KNN16_08905), fabF (KNN16_09890), fabF (KNN16_10420).
Butyryl-[acp] + Malonyl-[acyl-carrier protein] => 3-Oxohexanoyl-[acp]. Butyryl-[acp] + Malonyl-[acyl-carrier protein] <=> 3-Oxohexanoyl-[acp] + CO2 + Acyl-carrier protein (R04952, EC 2.3.1.179). Catalysed by 3-oxoacyl-[acyl-carrier-protein] synthase II: fabF.
Hexanoyl-[acp] + Malonyl-[acyl-carrier protein] => 3-Oxooctanoyl-[acp]. Hexanoyl-[acp] + Malonyl-[acyl-carrier protein] <=> 3-Oxooctanoyl-[acp] + CO2 + Acyl-carrier protein (R04957, EC 2.3.1.179). Catalysed by 3-oxoacyl-[acyl-carrier-protein] synthase II: fabF.
Octanoyl-[acp] + Malonyl-[acyl-carrier protein] => 3-Oxodecanoyl-[acp]. Octanoyl-[acp] + Malonyl-[acyl-carrier protein] <=> 3-Oxodecanoyl-[acp] + CO2 + Acyl-carrier protein (R04960, EC 2.3.1.179). Catalysed by 3-oxoacyl-[acyl-carrier-protein] synthase II: fabF.
Decanoyl-[acp] + Malonyl-[acyl-carrier protein] => 3-Oxododecanoyl-[acp]. Decanoyl-[acp] + Malonyl-[acyl-carrier protein] <=> 3-Oxododecanoyl-[acp] + CO2 + Acyl-carrier protein (R04963, EC 2.3.1.179). Catalysed by 3-oxoacyl-[acyl-carrier-protein] synthase II: fabF.
Dodecanoyl-[acyl-carrier protein] + Malonyl-[acyl-carrier protein] => 3-Oxotetradecanoyl-[acp]. Dodecanoyl-[acyl-carrier protein] + Malonyl-[acyl-carrier protein] <=> 3-Oxotetradecanoyl-[acp] + CO2 + Acyl-carrier protein (R04726, EC 2.3.1.179). Catalysed by 3-oxoacyl-[acyl-carrier-protein] synthase II: fabF.
Tetradecanoyl-[acp] + Malonyl-[acyl-carrier protein] => 3-Oxohexadecanoyl-[acp]. Tetradecanoyl-[acp] + Malonyl-[acyl-carrier protein] <=> 3-Oxohexadecanoyl-[acp] + CO2 + Acyl-carrier protein (R04968, EC 2.3.1.179). Catalysed by 3-oxoacyl-[acyl-carrier-protein] synthase II: fabF.
3-Oxopalmitoyl-CoA <=> Tetradecanoyl-CoA + Acetyl-CoA. Tetradecanoyl-CoA + Acetyl-CoA <=> CoA + 3-Oxopalmitoyl-CoA (R03991, EC 2.3.1.16). Catalysed by acetyl-CoA acyltransferase: KNN16_11380.
3-Oxotetradecanoyl-CoA <=> Lauroyl-CoA + Acetyl-CoA. Lauroyl-CoA + Acetyl-CoA <=> CoA + 3-Oxotetradecanoyl-CoA (R03858, EC 2.3.1.16). Catalysed by acetyl-CoA acyltransferase: KNN16_11380.
3-Oxododecanoyl-CoA <=> Decanoyl-CoA + Acetyl-CoA. Decanoyl-CoA + Acetyl-CoA <=> CoA + 3-Oxododecanoyl-CoA (R04742, EC 2.3.1.16). Catalysed by acetyl-CoA acyltransferase: KNN16_11380.
3-Oxodecanoyl-CoA <=> Octanoyl-CoA + Acetyl-CoA. Octanoyl-CoA + Acetyl-CoA <=> CoA + 3-Oxodecanoyl-CoA (R03778, EC 2.3.1.16). Catalysed by acetyl-CoA acyltransferase: KNN16_11380.
3-Oxooctanoyl-CoA <=> Hexanoyl-CoA + Acetyl-CoA. Hexanoyl-CoA + Acetyl-CoA <=> CoA + 3-Oxooctanoyl-CoA (R04747, EC 2.3.1.16). Catalysed by acetyl-CoA acyltransferase: KNN16_11380.
3-Oxohexanoyl-CoA <=> Butanoyl-CoA + Acetyl-CoA. Acetyl-CoA + Butanoyl-CoA <=> CoA + 3-Oxohexanoyl-CoA (R01177, EC 2.3.1.16, 2.3.1.9). Catalysed by acetyl-CoA C-acetyltransferase: KNN16_11460, KNN16_13075; acetyl-CoA acyltransferase: KNN16_11380.
Acetoacetyl-CoA <=> Acetyl-CoA. 2 Acetyl-CoA <=> CoA + Acetoacetyl-CoA (R00238, EC 2.3.1.16, 2.3.1.9). Catalysed by acetyl-CoA C-acetyltransferase: KNN16_11460, KNN16_13075; acetyl-CoA acyltransferase: KNN16_11380.
Acetyl-CoA => Malonyl-CoA. ATP + Acetyl-CoA + HCO3- <=> ADP + Orthophosphate + Malonyl-CoA (R00742, EC 6.4.1.2). Catalysed by acetyl-CoA carboxylase, biotin carboxylase subunit: accC (KNN16_12670).
Malonyl-CoA => Malonyl-[acyl-carrier protein]. Malonyl-CoA + Acyl-carrier protein <=> CoA + Malonyl-[acyl-carrier protein] (R01626, EC 2.3.1.39). Catalysed by [acyl-carrier-protein] S-malonyltransferase: fabD (KNN16_05150).
Hexadecanoic acid => Palmitoyl-CoA. ATP + Hexadecanoic acid + CoA <=> AMP + Palmitoyl-CoA + Diphosphate (R01280, EC 6.2.1.3). Catalysed by long-chain-fatty-acid---CoA ligase: KNN16_11425.
Hexadecanoyl-[acp] => 3-Oxostearoyl-[acp]. Hexadecanoyl-[acp] + Malonyl-[acyl-carrier protein] <=> 3-Oxostearoyl-[acp] + Acyl-carrier protein + CO2 (R07762, EC 2.3.1.179). Catalysed by 3-oxoacyl-[acyl-carrier-protein] synthase II: fabF.

[Modules complete in this genome]
beta-Oxidation, acyl-CoA synthesis (M00086)
beta-Oxidation (M00087)
